# Cardiolipin Biosynthesis CL(8:0/a-15:0/i-17:0/18:2(9Z,11Z)) (PW365154)

Organism: Homo sapiens
Category: Metabolic

## Reactions among these elements
1. Dihydroxyacetone phosphate + NADH => Glycerol 3-phosphate + NAD; catalyst: Glycerol-3-phosphate dehydrogenase [NAD(+)], cytoplasmic (GPD1)
2. Octanoyl-CoA + Glycerol 3-phosphate => Coenzyme A + LysoPA(8:0/0:0); catalyst: Glycerol-3-phosphate acyltransferase (GPAM)
3. LysoPA(8:0/0:0) + Anteisopentadecanoyl-CoA => Coenzyme A + PA(8:0/a-15:0); catalyst: 1-Acyl-sn-glycerol-3-phosphate acyltransferase epsilon

## Proteins
Glycerol-3-phosphate dehydrogenase [NAD(+)], cytoplasmic (GPD1, P21695); 1-Acyl-sn-glycerol-3-phosphate acyltransferase epsilon (AGPAT5, Q9NUQ2); Phosphatidate cytidylyltransferase 2 (CDS2, O95674); CDP-diacylglycerol--glycerol-3-phosphate 3-phosphatidyltransferase, mitochondrial (PGS1, Q32NB8); Phosphatidylglycerophosphatase and protein-tyrosine phosphatase 1 (PTPMT1, Q8WUK0); Cardiolipin synthase (CRLS1, Q9UJA2); Glycerol-3-phosphate acyltransferase

## Genes in the diagram
GPAM

## Metabolites
Anteisopentadecanoyl-CoA; CDP-DG(i-17:0/18:2(9Z,11Z)); Coenzyme A; Cytidine monophosphate; Cytidine triphosphate; Dihydroxyacetone phosphate; Glycerol 3-phosphate; Hydrogen Ion; LysoPA(8:0/0:0); NAD; NADH; Octanoyl-CoA; PA(8:0/a-15:0); PG(16:0/16:0); Phosphate; Pyrophosphate; Water

## Description
Cardiolipin (CL) is an important component of the inner mitochondrial membrane where it constitutes about 20% of the total lipid composition. It is essential for the optimal function of numerous enzymes that are involved in mitochondrial energy metabolism (Wikipedia). Cardiolipin biosynthesis occurs mainly in the mitochondria, but there also exists an alternative synthesis route for CDP-diacylglycerol that takes place in the endoplasmic reticulum. This second route may supplement this pathway. All membrane-localized enzymes are coloured dark green in the image. First, dihydroxyacetone phosphate (or glycerone phosphate) from glycolysis is used by the cytosolic enzyme glycerol-3-phosphate dehydrogenase [NAD(+)] to synthesize sn-glycerol 3-phosphate. Second, the mitochondrial outer membrane enzyme glycerol-3-phosphate acyltransferase esterifies an acyl-group to the sn-1 position of sn-glycerol 3-phosphate to form 1-acyl-sn-glycerol 3-phosphate (lysophosphatidic acid or LPA). Third, the enzyme 1-acyl-sn-glycerol-3-phosphate acyltransferase converts LPA into phosphatidic acid (PA or 1,2-diacyl-sn-glycerol 3-phosphate) by esterifying an acyl-group to the sn-2 position of the glycerol backbone. PA is then transferred to the inner mitochondrial membrane to continue cardiolipin synthesis. Fourth, magnesium-dependent phosphatidate cytidylyltransferase catalyzes the conversion of PA into CDP-diacylglycerol. Fifth, CDP-diacylglycerol--glycerol-3-phosphate 3-phosphatidyltransferase synthesizes phosphatidylglycerophosphate (PGP). Sixth, phosphatidylglycerophosphatase and protein-tyrosine phosphatase dephosphorylates PGP to form phosphatidylglycerol (PG). Last, cardiolipin synthase catalyzes the synthesis of cardiolipin by transferring a phosphatidyl group from a second CDP-diacylglycerol to PG. It requires a divalent metal cation cofactor.

## References
PMID 16678169, PMID 21173190, PMID 22409430, PMID 18238778, PMID 16460752